Organism: Mus musculus
Category: Metabolic
Propagated by homology from PW033116

Description:
A triglyceride (TG, triacylglycerol, TAG, or triacylglyceride) is an ester derived from glycerol and three fatty acids. Triglycerides are the main constituents of body fat in humans and other animals, as well as vegetable fat. They are also present in the blood to enable the bidirectional transference of adipose fat and blood glucose from the liver, and are a major component of human skin oils. (Wikipedia) De novo biosynthesis of triglycerides is also known as the phosphatidic acid pathway, and it is mainly associated with the liver and adipose tissue. All membrane-localized enzymes are coloured dark green in the image. First, dihydroxyacetone phosphate (or glycerone phosphate) from glycolysis is used by the cytosolic enzyme glycerol-3-phosphate dehydrogenase [NAD(+)] to synthesize sn-glycerol 3-phosphate. Second, the mitochondrial outer membrane enzyme glycerol-3-phosphate acyltransferase esterifies an acyl-group to the sn-1 position of sn-glycerol 3-phosphate to form 1-acyl-sn-glycerol 3-phosphate (lysophosphatidic acid or LPA). The next three steps are localized to the endoplasmic reticulum membrane. The enzyme 1-acyl-sn-glycerol-3-phosphate acyltransferase converts LPA into phosphatidic acid (1,2-diacyl-sn-glycerol 3-phosphate) by esterifying an acyl-group to the sn-2 position of the glycerol backbone. Next, magnesium-dependent phosphatidate phosphatase catalyzes the conversion of phosphatidic acid into diacylglycerol. Last, the enzyme diacylglycerol O-acyltransferase synthesizes triacylglycerol from diacylglycerol and a fatty acyl-CoA.

Reactions among these elements:
1. Dihydroxyacetone phosphate + NADH => Glycerol 3-phosphate + NAD; enzyme: Glycerol-3-phosphate dehydrogenase [NAD(+)], cytoplasmic (Gpd1)
2. Decanoyl-CoA + Glycerol 3-phosphate => Coenzyme A + LysoPA(10:0/0:0); enzyme: Glycerol-3-phosphate acyltransferase (Gpam), glycerol-3-phosphate acyltransferase
3. LysoPA(10:0/0:0) + Isoheptadecanoyl-CoA => Coenzyme A + PA(10:0/i-17:0); enzyme: 1-Acyl-sn-glycerol-3-phosphate acyltransferase (Agpat2)
4. PA(10:0/i-17:0) + Water => DG(10:0/i-17:0/0:0) + Phosphate; enzyme: Phosphatidate phosphatase (Lpin1)
5. DG(10:0/i-17:0/0:0) + Docosanoyl-CoA => TG(10:0/i-17:0/22:0) + Coenzyme A; enzyme: Diacylglycerol O-acyltransferase

Proteins:
Glycerol-3-phosphate dehydrogenase [NAD(+)], cytoplasmic (Gpd1, P13707); Glycerol-3-phosphate dehydrogenase [NAD(+)], cytoplasmic (Gpd1, Q5DTS5); Glycerol-3-phosphate acyltransferase; 1-acyl-sn-glycerol-3-phosphate acyltransferase

Genes in the diagram:
Gpam, Agpat1, Lpin1, Dgat1

Metabolites:
Coenzyme A; Decanoyl-CoA; DG(10:0/i-17:0/0:0); Dihydroxyacetone phosphate; Docosanoyl-CoA; Glycerol 3-phosphate; Hydrogen Ion; Isoheptadecanoyl-CoA; LysoPA(10:0/0:0); NAD; NADH; PA(10:0/i-17:0); Phosphate; TG(10:0/i-17:0/22:0); Water

Pathway: De Novo Triacylglycerol Biosynthesis TG(10:0/i-17:0/22:0) (PW141428)